Vitamin B6 metabolism in an organism or community that the file does not name
Subsystem of TBepi149_SEED_model (celawson87/reverseEcology), a genome-scale metabolic model of an organism or community that the file does not name. It holds 4 reactions and 5 genes.
The model file names no subsystems; reactions are grouped by the subsystem or pathway that their identifiers have in BiGG, VMH, KEGG or MetaCyc, so a group may be only a fragment of its pathway.

1. O-Phospho-4-hydroxy-L-threonine phospho-lyase (adding water), EC 4.2.3.1
   H2O + 4-(Phosphonooxy)-threonine → 4-Hydroxy-L-threonine + H+ + Phosphate  (cytosol_0)
   Genes: TBepi149_CDS_953 or TBepi149_CDS_954

2. rxn05144
   D-Ribulose5-phosphate + Glyceraldehyde3-phosphate + L-Glutamine → 2 H+ + Pyridoxal phosphate + Phosphate + 3 H2O + L-Glutamate  (cytosol_0)
   Genes: TBepi149_CDS_984 or TBepi149_CDS_985

3. O-Phospho-4-hydroxy-L-threonine:2-oxoglutarate aminotransferase, EC 2.6.1.52
   4-(Phosphonooxy)-threonine + 2-Oxoglutarate ⇌ 2-Oxo-3-hydroxy-4-phosphobutanoate + L-Glutamate  (cytosol_0)
   Genes: TBepi149_CDS_860

4. rxn05116
   H+ + 2-Amino-3-oxo-4-phosphonooxybutyrate → CO2 + 3-Amino-2-oxopropyl phosphate  (cytosol_0)
   Genes: unknown gene

Genes: TBepi149_CDS_953, TBepi149_CDS_954, TBepi149_CDS_984, TBepi149_CDS_985, TBepi149_CDS_860